Purine metabolism in Acinetobacter baylyi ADP1
Subsystem of Acinetobacter_sp._ADP1_SEED_model (yw595/SEED), a genome-scale metabolic model of Acinetobacter baylyi ADP1. It holds 5 reactions and 7 genes.
The model file names no subsystems; reactions are grouped by the subsystem or pathway that their identifiers have in BiGG, VMH, KEGG or MetaCyc, so a group may be only a fragment of its pathway.

reaction | equation | compartment | EC | gene rule | PMID
rxn00379: ATP:sulfate adenylyltransferase | ATP + Sulfate + H+ <-> PPi + APS | cytosol | 2.7.7.4 | peg.1221 and peg.1220 | -
rxn00062: ATP phosphohydrolase (protein-secreting) | H2O + ATP -> ADP + Phosphate + H+ | cytosol | 3.6.1.3 | unknown gene | -
rxn01746: Allantoate amidinohydrolase | H2O + Allantoate <-> Urea + Ureidoglycolate | cytosol | 3.5.3.4 | peg.3199 | -
rxn00101: Urea amidohydrolase | H2O + 2 H+ + Urea -> CO2 + 2 NH3 | cytosol | 3.5.1.5 | peg.1234 and peg.1235 and peg.1236 | -
rxn00327: Ureidoglycolate amidohydrolase (decarboxylating) | H2O + 2 H+ + Ureidoglycolate -> CO2 + 2 NH3 + Glyoxalate | cytosol | 3.5.1.116, 3.5.3.19 | peg.3200 | -

Genes: peg.1221, peg.1220, peg.1234, peg.1235, peg.1236, peg.3199, peg.3200